# Taurine and hypotaurine metabolism - Gordonia sp. NB41Y
KEGG pathway gon00430
Organism: Gordonia sp. NB41Y (Prokaryotes > Bacteria > Actinomycetota > Gordonia)
Genes are placed on KEGG's reference pathway by orthology. The organism may not use every step.
Only part of this genome's gene assignments is listed here.
Class: Metabolism > Metabolism of other amino acids

Reactions:
- Acetyl-CoA <=> Acetyl phosphate. Acetyl-CoA + Orthophosphate <=> CoA + Acetyl phosphate (R00230, EC 2.3.1.8). Catalysed by phosphate acetyltransferase: pta (Q9K23_15315).
- L-Alanine <=> Pyruvate. L-Alanine + NAD+ + H2O <=> Pyruvate + Ammonia + NADH + H+ (R00396, EC 1.4.1.1). Catalysed by alanine dehydrogenase: ald (Q9K23_09510).

Modules complete in this genome:
- Phosphate acetyltransferase-acetate kinase pathway, acetyl-CoA => acetate (M00579)
